HOT1A3_6OrMore_nogap_model_SEED_model (wosnat/HOT1A3-model), a genome-scale metabolic model of an organism or community that the file does not name: subsystems with one or two reactions
The model file names no subsystems; reactions are grouped by the subsystem or pathway that their identifiers have in BiGG, VMH, KEGG or MetaCyc, so a group may be only a fragment of its pathway.

Taurine and hypotaurine metabolism
1. acetyl CoA phosphate acetyltransferase (rxn00173_c0), EC 2.3.1.8
   Phosphate + Acetyl-CoA -> CoA + Acetylphosphate  (cytosol_0)
   Genes: ACZ81_RS07135
2. ATP:acetate phosphotransferase (rxn00225_c0), EC 2.7.2.1, 2.7.2.15
   Acetylphosphate + ADP -> Acetate + ATP  (cytosol_0)
   Genes: unknown gene

Glycerolipid metabolism
1. ATP:glycerol 3-phosphotransferase (rxn00615_c0), EC 2.7.1.30
   ATP + Glycerol -> ADP + H+ + Glycerol-3-phosphate  (cytosol_0)
   Genes: ACZ81_RS01015

superpathway of cytosolic glycolysis (plants), pyruvate dehydrogenase and TCA cycle
1. 2 Oxoglutarate dehydrogenase complex (rxn08094_c0), EC 1.2.1.M9, 1.2.4.2, 1.8.1.4
   NAD + CoA + 2-Oxoglutarate -> NADH + CO2 + Succinyl-CoA  (cytosol_0)
   Genes: ACZ81_RS09795

Sulfur metabolism
1. hydrogen-sulfide:NADP+ oxidoreductase (rxn00623_c0), EC 1.8.1.2, 1.8.2.2
   3 H2O + 3 NADP + H2S <-> 3 NADPH + 3 H+ + Sulfite  (cytosol_0)
   Genes: ACZ81_RS16285 or ACZ81_RS16290
2. thiosulfate:cyanide sulfurtranserase (rxn01416_c0), EC 2.8.1.1
   HCN + H2S2O3 <-> H+ + Sulfite + Thiocyanate  (cytosol_0)
   Genes: ACZ81_RS00320

ATP biosynthesis
1. F1 ATPase (rxn08173_c0), EC 3.6.3.14, 7.1.2.2
   Phosphate [cytosol_0] + 4 H+ [extracellular_0] + ADP [cytosol_0] -> ATP [cytosol_0] + 3 H+ [cytosol_0] + H2O [cytosol_0]
   Genes: unknown gene

Carbon fixation in photosynthetic organisms
1. D fructose 6 phosphate D erythrose 4 phosphate lyase adding phosphate acetyl phosphate forming (rxn00548_c0), EC 4.1.2.22
   Phosphate + D-fructose-6-phosphate -> H2O + Acetylphosphate + D-Erythrose4-phosphate  (cytosol_0)
   Genes: unknown gene
2. ATP:D-ribulose-5-phosphate 1-phosphotransferase (rxn01111_c0), EC 2.7.1.19
   ATP + D-Ribulose5-phosphate -> ADP + H+ + D-Ribulose 1,5-bisphosphate  (cytosol_0)
   Genes: ACZ81_RS19230

Glutathione metabolism
1. L-Glutamate:L-cysteine gamma-ligase (ADP-forming) (rxn00646_c0), EC 6.3.2.2
   ATP + L-Glutamate + L-Cysteine -> ADP + Phosphate + H+ + gamma-Glutamylcysteine  (cytosol_0)
   Genes: ACZ81_RS05835
2. gamma-L-Glutamyl-L-cysteine:glycine ligase (ADP-forming) (rxn00351_c0), EC 6.3.2.3
   ATP + Glycine + gamma-Glutamylcysteine -> ADP + Phosphate + GSH + H+  (cytosol_0)
   Genes: ACZ81_RS14915

Fructose and mannose metabolism
1. GDP mannose 4 6 hydro lyase GDP 4 dehydro 6 deoxy D mannose forming (rxn00642_c0), EC 4.2.1.47
   GDP-mannose -> H2O + GDP-4-dehydro-D-rhamnose  (cytosol_0)
   Genes: ACZ81_RS17155

Nitrogen metabolism
1. Cyanate C-N-lyase (rxn02529_c0), EC 4.2.1.104
   H+ + H2CO3 + Cyanate <-> CO2 + Carbamate  (cytosol_0)
   Genes: ACZ81_RS07385
2. carbamate hydro-lyase (rxn05064_c0), EC 3.5.1.110, 4.2.1.104
   2 H+ + Carbamate -> CO2 + NH3  (cytosol_0)
   Genes: unknown gene

Pantothenate and CoA biosynthesis
1. ATP:pantetheine-4'-phosphate adenylyltransferase (rxn02175_c0), EC 2.7.7.3
   ATP + Phosphopantetheine -> PPi + Dephospho-CoA  (cytosol_0)
   Genes: ACZ81_RS00285
2. ATP:dephospho-CoA 3'-phosphotransferase (rxn00100_c0), EC 2.7.1.24
   ATP + Dephospho-CoA -> ADP + CoA + H+  (cytosol_0)
   Genes: ACZ81_RS14700

Inositol phosphate metabolism
1. 1D myo Inositol 1 phosphate phosphohydrolase (rxn00881_c0), EC 3.1.3.25
   H2O + Inositol 1-phosphate -> Phosphate + L-Inositol  (cytosol_0)
   Genes: ACZ81_RS13565
2. 1D myo Inositol 4 phosphate phosphohydrolase (rxn00882_c0), EC 3.1.3.25
   H2O + Inositol 4-phosphate -> Phosphate + L-Inositol  (cytosol_0)
   Genes: ACZ81_RS13565

Starch and sucrose metabolism
1. ATP alpha D glucose 1 phosphate adenylyltransferase (rxn00695_c0), EC 2.7.7.27
   ATP + Glucose-1-phosphate -> PPi + ADPglucose  (cytosol_0)
   Genes: ACZ81_RS08230

Tyrosine metabolism
1. Homogentisate:oxygen 1,2-oxidoreductase (decyclizing) (rxn01825_c0), EC 1.13.11.5
   O2 + Homogentisate -> H+ + 4-Maleylacetoacetate  (cytosol_0)
   Genes: ACZ81_RS07495

Phenylalanine metabolism
1. Phenylpyruvate:oxygen oxidoreductase (hydroxylating,decarboxylating) (rxn00999_c0), EC 1.13.11.27
   O2 + Phenylpyruvate -> CO2 + 2-Hydroxyphenylacetate  (cytosol_0)
   Genes: ACZ81_RS07490

Riboflavin metabolism
1. 5 amino 6 D ribitylaminouracil butanedionetransferase (rxn03080_c0), EC 2.5.1.78
   4--1-D-Ribitylamino-5-aminouracil + 3-4-dihydroxy-2-butanone4-phosphate -> 2 H2O + Phosphate + H+ + 6-7-Dimethyl-8--1-D-ribityllumazine  (cytosol_0)
   Genes: ACZ81_RS13025
2. 6 7 Dimethyl 8 1 D ribityllumazine 6 7 dimethyl 8 1 D ribityllumazine 2 3 butanediyltransferase (rxn00048_c0), EC 2.5.1.9
   H+ + 2 6-7-Dimethyl-8--1-D-ribityllumazine -> Riboflavin + 4--1-D-Ribitylamino-5-aminouracil  (cytosol_0)
   Genes: ACZ81_RS13035

Pentose and glucuronate interconversions
1. UTP:alpha-D-glucose-1-phosphate uridylyltransferase (rxn00213_c0), EC 2.7.7.9
   UTP + Glucose-1-phosphate -> PPi + UDP-glucose  (cytosol_0)
   Genes: ACZ81_RS04730
2. D Galacturonate aldose ketose isomerase (rxn01457_c0), EC 5.3.1.12
   D-Galacturonate <-> D-Tagaturonate  (cytosol_0)
   Genes: ACZ81_RS11880

superpathway of chorismate metabolism
1. GTP 7,8-8,9-dihydrolase (rxn00299_c0), EC 3.5.4.16
   H2O + GTP -> Formate + H+ + 7,8-Dihydroneopterin 3'-triphosphate  (cytosol_0)
   Genes: ACZ81_RS18665 or ACZ81_RS18145

Lysine degradation
1. 6-Amino-2-oxohexanoate cyclation (rxn02916_c0)
   2-Oxo-6-aminocaproate -> H2O + H+ + delta1-Piperideine-2-carboxylate  (cytosol_0)
   Genes: unknown gene

Glycerophospholipid metabolism
1. sn-Glycerol-3-phosphate:NAD+ 2-oxidoreductase (rxn00611_c0), EC 1.1.1.8, 1.1.1.94
   NAD + Glycerol-3-phosphate <-> NADH + H+ + Glycerone-phosphate  (cytosol_0)
   Genes: ACZ81_RS02135

Biotin metabolism
1. S-Adenosyl-L-methionine:8-amino-7-oxononanoate aminotransferase (rxn02312_c0), EC 2.6.1.62
   S-Adenosyl-L-methionine + 8-Amino-7-oxononanoate <-> 7-8-Diaminononanoate + S-Adenosyl-4-methylthio-2-oxobutanoate  (cytosol_0)
   Genes: ACZ81_RS06660

D-Alanine metabolism
1. alanine racemase (rxn00283_c0), EC 5.1.1.1
   L-Alanine <-> D-Alanine  (cytosol_0)
   Genes: ACZ81_RS02425

Tryptophan metabolism
1. rxn02989 (rxn02989_c0)
   2-Amino-3-carboxymuconate semialdehyde -> H2O + Quinolinate  (cytosol_0)
   Genes: unknown gene

Methane metabolism
1. S-(hydroxymethyl)glutathione synthase (rxn04791_c0), EC 4.4.1.22
   GSH + Formaldehyde <-> S-(Hydroxymethyl)glutathione  (cytosol_0)
   Genes: unknown gene

Synthesis and degradation of ketone bodies
1. 3 Hydroxybutanoate NAD plus oxidoreductase (rxn00992_c0), EC 1.1.1.30
   NAD + (R)-3-Hydroxybutanoate <-> NADH + H+ + Acetoacetate  (cytosol_0)
   Genes: ACZ81_RS07005

Fatty acid biosynthesis
1. (3R)-3-Hydroxybutanoyl-[acyl-carrier-protein] hydro-lyase (rxn05331_c0), EC 2.3.1.85, 2.3.1.86, 4.2.1.58
   D-3-Hydroxydodecanoyl-[acp] <-> H2O + (2E)-Dodecenoyl-[acp]  (cytosol_0)
   Genes: ACZ81_RS04880

Glyoxylate and dicarboxylate metabolism
1. 2-Phosphoglycolate phosphohydrolase (rxn00980_c0), EC 3.1.3.18
   H2O + 2-Phosphoglycolate -> Phosphate + Glycolate  (cytosol_0)
   Genes: ACZ81_RS10880

Thiamine metabolism
1. 1-Deoxy-D-xylulose-5-phosphate pyruvate-lyase (carboxylating) (rxn03909_c0), EC 2.2.1.7
   Pyruvate + H+ + Glyceraldehyde3-phosphate -> CO2 + 1-deoxy-D-xylulose5-phosphate  (cytosol_0)
   Genes: ACZ81_RS13000
2. ATP:thiamin-phosphate phosphotransferase (rxn00438_c0), EC 2.7.4.16
   ATP + H+ + Thiamine phosphate -> ADP + TPP  (cytosol_0)
   Genes: ACZ81_RS13015

Pyruvate metabolism
1. S Lactoylglutathione hydrolase (rxn01274_c0), EC 3.1.2.6
   H2O + (R)-S-Lactoylglutathione -> GSH + H+ + D-Lactate  (cytosol_0)
   Genes: ACZ81_RS12140
2. S Lactoylglutathione methylglyoxal lyase isomerizing (rxn01834_c0), EC 4.4.1.5
   (R)-S-Lactoylglutathione <-> GSH + 2-Oxopropanal  (cytosol_0)
   Genes: ACZ81_RS05945 or ACZ81_RS14165

L-lysine degradation VII
1. RXN-8243 (rxn24718_c0)
   H2O2 + 2-Oxo-6-aminocaproate -> H2O + CO2 + 5-Aminopentanoate  (cytosol_0)
   Genes: unknown gene

iron reduction and absorption
1. Fe2 plus NAD plus oxidoreductase (rxn00068_c0), EC 1.16.1.7
   2 Fe2+ + NAD + H+ <-> 2 fe3 + NADH  (cytosol_0)
   Genes: unknown gene